# Cardiolipin Biosynthesis CL(a-13:0/a-13:0/15:0/19:0) (SMP0348287)

Organism: Homo sapiens
Category: Metabolite Pathway / Metabolic

## Description
Cardiolipin (CL) is an important component of the inner mitochondrial membrane where it constitutes about 20% of the total lipid composition. It is essential for the optimal function of numerous enzymes that are involved in mitochondrial energy metabolism (Wikipedia). Cardiolipin biosynthesis occurs mainly in the mitochondria, but there also exists an alternative synthesis route for CDP-diacylglycerol that takes place in the endoplasmic reticulum. This second route may supplement this pathway. All membrane-localized enzymes are coloured dark green in the image. First, dihydroxyacetone phosphate (or glycerone phosphate) from glycolysis is used by the cytosolic enzyme glycerol-3-phosphate dehydrogenase [NAD(+)] to synthesize sn-glycerol 3-phosphate. Second, the mitochondrial outer membrane enzyme glycerol-3-phosphate acyltransferase esterifies an acyl-group to the sn-1 position of sn-glycerol 3-phosphate to form 1-acyl-sn-glycerol 3-phosphate (lysophosphatidic acid or LPA). Third, the enzyme 1-acyl-sn-glycerol-3-phosphate acyltransferase converts LPA into phosphatidic acid (PA or 1,2-diacyl-sn-glycerol 3-phosphate) by esterifying an acyl-group to the sn-2 position of the glycerol backbone. PA is then transferred to the inner mitochondrial membrane to continue cardiolipin synthesis. Fourth, magnesium-dependent phosphatidate cytidylyltransferase catalyzes the conversion of PA into CDP-diacylglycerol. Fifth, CDP-diacylglycerol--glycerol-3-phosphate 3-phosphatidyltransferase synthesizes phosphatidylglycerophosphate (PGP). Sixth, phosphatidylglycerophosphatase and protein-tyrosine phosphatase dephosphorylates PGP to form phosphatidylglycerol (PG). Last, cardiolipin synthase catalyzes the synthesis of cardiolipin by transferring a phosphatidyl group from a second CDP-diacylglycerol to PG. It requires a divalent metal cation cofactor.

## Reactions among these elements
1. Dihydroxyacetone phosphate + NADH => Glycerol 3-phosphate + NAD; catalysed by Glycerol-3-phosphate dehydrogenase [NAD(+)], cytoplasmic (GPD1)
2. Anteisotridecanoyl-CoA + Glycerol 3-phosphate => Coenzyme A + LysoPA(a-13:0/0:0); catalysed by Glycerol-3-phosphate acyltransferase (GPAM)
3. LysoPA(a-13:0/0:0) + Anteisotridecanoyl-CoA => PA(a-13:0/a-13:0) + Coenzyme A; catalysed by 1-Acyl-sn-glycerol-3-phosphate acyltransferase epsilon (AGPAT5)
4. Cytidine triphosphate + PA(a-13:0/a-13:0) => Pyrophosphate + CDP-DG(a-13:0/a-13:0); catalysed by Phosphatidate cytidylyltransferase 2 (CDS2)
5. CDP-DG(a-13:0/a-13:0) + Glycerol 3-phosphate => PGP(a-13:0/a-13:0) + Cytidine monophosphate; catalysed by CDP-diacylglycerol--glycerol-3-phosphate 3-phosphatidyltransferase, mitochondrial (PGS1)

## Proteins
Glycerol-3-phosphate dehydrogenase [NAD(+)], cytoplasmic (GPD1, P21695); 1-Acyl-sn-glycerol-3-phosphate acyltransferase epsilon (AGPAT5, Q9NUQ2); Phosphatidate cytidylyltransferase 2 (CDS2, O95674); CDP-diacylglycerol--glycerol-3-phosphate 3-phosphatidyltransferase, mitochondrial (PGS1, Q32NB8); Phosphatidylglycerophosphatase and protein-tyrosine phosphatase 1 (PTPMT1, Q8WUK0); Cardiolipin synthase (CRLS1, Q9UJA2); Glycerol-3-phosphate acyltransferase

## Genes in the diagram
GPAM

## Metabolites
Anteisotridecanoyl-CoA; CDP-DG(a-13:0/a-13:0); Coenzyme A; Cytidine monophosphate; Cytidine triphosphate; Dihydroxyacetone phosphate; Glycerol 3-phosphate; Hydrogen Ion; LysoPA(a-13:0/0:0); NAD; NADH; PA(a-13:0/a-13:0); PG(16:0/16:0); PGP(a-13:0/a-13:0); Phosphate; Pyrophosphate; Water

## References
PMID 16678169, PMID 21173190, PMID 22409430, PMID 18238778, PMID 16460752, PMID 24549054, PMID 7772607, PMID 14702039, PMID 17974005